Selenocompound metabolism in Bacteroides uniformis CL03T12C37
Subsystem of 997890.6 (emmamglass/PATHGENN), a genome-scale metabolic model of Bacteroides uniformis CL03T12C37. It holds 6 reactions and 23 genes.
The model file names no subsystems; reactions are grouped by the subsystem or pathway that their identifiers have in BiGG, VMH, KEGG or MetaCyc, so a group may be only a fragment of its pathway.
The model names genes by KEGG entries, such as aar:Acear_2132. These are probably homologs, not this organism's own genes.

- Selenate + ATP ⇌ PPi + Adenylylselenate in the cytosol. ATP:selenate adenylyltransferase (EC 2.7.7.4), encoded by aar:Acear_2132 or aol:S58_11700 or bun:Bun01g_21970 or fte:Fluta_3921 or kna:B0W47_02390 or apb:SAR116_1532 or salg:BS332_11710 or thap:FNC98_04310 or bun:Bun01g_21960.
- Selenite + 3 NADPH + 4 H+ ⇌ Selenide + 3 H2O + 3 NADP in the cytosol. Hydrogen selenide:NADP+ oxidoreductase (EC 1.8.1.-, 1.8.1.9), encoded by sfu:Sfum_3874 or git:C6V83_10585 or mkr:MKOR_10210 or myn:MyAD_13165 or bun:Bun01g_36510 or tfa:BW733_11380.
- H2O + ATP + Selenide ⇌ Selenophosphate + Phosphate + AMP + H+ in the cytosol. Selenide,Water Dikinase (EC 2.7.9.3), encoded by nii:Nit79A3_0514 or bmed:GYM46_14115.
- Methylselenic acid + 2 NADPH + 3 H+ ⇌ Methaneselenol + 2 H2O + 2 NADP in the cytosol. methaneselenol:NADP+ oxidoreductase (EC 1.8.1.9), encoded by sfu:Sfum_3874 or git:C6V83_10585 or mkr:MKOR_10210 or myn:MyAD_13165 or bun:Bun01g_36510 or tfa:BW733_11380.
- Selenocystathionine + H2O ⇌ NH3 + Pyruvate + Selenohomocysteine in the cytosol. Selenocystathionine L-homocysteine-lyase (deaminating) (EC 4.4.1.8), encoded by bun:Bun01g_16370 or bun:Bun01g_24980.
- 5-Methyltetrahydropteroyltri-L-glutamate + Selenohomocysteine ⇌ Tetrahydropteroyltri-L-glutamate + Selenomethionine in the cytosol. 5-methyltetrahydropteroyltri-L-glutamate:L-selenohomocysteine Se-methyltransferase (EC 2.1.1.13, 2.1.1.14), encoded by daa:AKL17_2636 or bun:Bun01g_29750 or parc:CI960_12965 or bun:Bun01g_35560.

Genes: aar:Acear_2132, aol:S58_11700, bun:Bun01g_21970, fte:Fluta_3921, kna:B0W47_02390, apb:SAR116_1532, salg:BS332_11710, thap:FNC98_04310, bun:Bun01g_21960, daa:AKL17_2636, bun:Bun01g_29750, parc:CI960_12965, bun:Bun01g_35560, sfu:Sfum_3874, git:C6V83_10585, mkr:MKOR_10210, myn:MyAD_13165, bun:Bun01g_36510, tfa:BW733_11380, bun:Bun01g_16370, bun:Bun01g_24980, nii:Nit79A3_0514, bmed:GYM46_14115